One subsystem of Gut microbiome atlas model msp_0808, a genome-scale metabolic model of [Clostridium] sp. CAG:288 (metagenomic species pangenome msp_0808): 19 reactions.
The model file names no subsystems; reactions are grouped by the subsystem or pathway that their identifiers have in BiGG, VMH, KEGG or MetaCyc, so a group may be only a fragment of its pathway.

- Acetyl-CoA + L-Serine -> CoA + O-Acetyl-L-serine in the cytosol. serine O-acetyltransferase (EC 2.3.1.30), no gene assigned.
- H2S + O-Acetyl-L-serine -> Acetate + H+ + L-Cysteine in the cytosol. O3-Acetyl-L-serine acetate-lyase (adding hydrogen sulfide) (EC 2.5.1.47, 2.5.1.65, 4.2.99.8), no gene assigned.
- H2O + L-Cysteine -> NH3 + Pyruvate + H2S in the cytosol. L-Cysteine L-homocysteine-lyase (deaminating) (EC 4.1.99.1, 4.4.1.1, 4.4.1.8), no gene assigned.
- H2O + L-Cystine <-> NH3 + Pyruvate + Thiocysteine in the cytosol. L-Cystine Lysteine-lyase (deaminating) (EC 4.4.1.1, 4.4.1.8), no gene assigned.
- H2S + O-Acetyl-L-homoserine -> Acetate + H+ + Homocysteine in the cytosol. O-Acetyl-L-homoserine acetate-lyase (adding methanethiol) (EC 2.5.1.49, 4.2.99.8, 4.2.99.10), no gene assigned.
- 5-Methyltetrahydrofolate + Homocysteine -> L-Methionine + Tetrahydrofolate in the cytosol. 5-Methyltetrahydrofolate:L-homocysteine S-methyltransferase (EC 2.1.1.13, 2.1.1.14), no gene assigned.
- H2O + ATP + L-Methionine <-> Phosphate + PPi + S-Adenosyl-L-methionine in the cytosol. ATP:L-methione S-adenosyltransferase (EC 2.5.1.6), no gene assigned.
- S-Adenosyl-L-methionine + DNA cytosine -> S-Adenosyl-homocysteine + H+ + DNA 5-methylcytosine in the cytosol. S-Adenosyl-L-methionine:DNA (cytosine-5-)-methyltransferase (EC 2.1.1.37), no gene assigned.
- H2O + S-Adenosyl-homocysteine <-> Adenine + S-Ribosylhomocysteine in the cytosol. S-Adenosyl-L-homocysteine homocysteinylribohydrolase (EC 3.2.2.9), no gene assigned.
- H2O + 5-Methylthioadenosine <-> Adenine + 5-Methylthio-D-ribose in the cytosol. Methylthioadenosine methylthioribohydrolase (EC 3.2.2.16, 3.2.2.9), no gene assigned.
- L-Glutamate + 4-methylthio 2-oxobutyrate <-> 2-Oxoglutarate + L-Methionine in the cytosol. 2-keto-4-methylthiobutyrate transamination (EC 2.6.1.5, 2.6.1.57), no gene assigned.
- 2-Oxoglutarate + L-Cysteine <-> L-Glutamate + Mercaptopyruvate in the cytosol. L-Cysteine:2-oxoglutarate aminotransferase (EC 2.6.1.3, 2.6.1.1), no gene assigned.
- 2-Oxoglutarate + L-Cysteate <-> L-Glutamate + 3-Sulfopyruvate in the cytosol. L-Cysteate:2-oxoglutarate aminotransferase (EC 2.6.1.1), no gene assigned.
- L-Glutamate + 3-Sulfinopyruvate -> 2-Oxoglutarate + 3-Sulfinoalanine in the cytosol. 3-Sulfino-L-alanine:2-oxoglutarate aminotransferase (EC 2.6.1.1), no gene assigned.
- NADH + H+ + 3-Sulfopyruvate -> NAD + (2R)-3-Sulfolactate in the cytosol. (R)-2-hydroxyacid:NAD+ oxidoreductase (EC 1.1.1.272), no gene assigned.
- O2 + L-Cysteine -> H+ + 3-Sulfinoalanine in the cytosol. L-Cysteine:oxygen oxidoreductase (EC 1.13.11.20), no gene assigned.
- L-Serine <-> H2O + Dehydroalanine in the cytosol. L-Serine hydro-lyase (deaminating) (EC 4.3.1.17), no gene assigned.
- H2S2O3 + O-Acetyl-L-homoserine + trdrd -> Acetate + Sulfite + Homocysteine + trdox in the cytosol. O-Acetyl-L-homoserine acetate-lyase (adding methanethiol) (EC 2.5.1.49), no gene assigned.
- H2O + L-Cysteate -> NH3 + Pyruvate + Sulfite in the cytosol. L-cysteate bisulfite-lyase (deaminating) (EC 4.4.1.25), no gene assigned.

Subsystem: Cysteine and methionine metabolism